Reactions with no subsystem in Escherichia coli O9:H4 (strain HS) (part 1 of 7)
Subsystem of Path2Models BMID000000141285, a genome-scale metabolic model of Escherichia coli O9:H4 (strain HS). It holds 976 reactions and 762 genes.

1. R07462, EC 2.7.7.73
   C15814 ⇌ C15815  (intracellular)
   Genes: EcHS_A4226

2. R07465
   2-iminoacetate + C15815 + L-tyrosine zwitterion ⇌ 4-methyl-5-(2-phosphonatooxyethyl)thiazole(2-)  (intracellular)
   Genes: EcHS_A4224

3. R07464
   4-methyl-5-(2-phosphonatooxyethyl)thiazole(2-) ⇌ C15815 + 1-deoxy-D-xylulose 5-phosphate(2-) + L-tyrosine zwitterion  (intracellular)
   Genes: EcHS_A4224 or EcHS_A4223

4. MNXR24802_i, EC 2.8.1.10
   2-iminoacetate + 1-deoxy-D-xylulose 5-phosphate(2-) + a thiocarboxy-adenylated-[ThiS-Protein] ⇌ a ThiS sulfur-carrier protein + 2 H2O + (R,Z)- 2-(2-carboxy-4-methylthiazol-5(2H)-ylidene)ethyl phosphate  (intracellular)
   Genes: MetaCyc_GHHI_4218_MONOMER

5. MNXR24017_i, EC 2.7.7.73
   diphosphate(3-) + a carboxy-adenylated-[ThiS sulfur-carrier protein] ⇌ a ThiS sulfur-carrier protein + ATP  (intracellular)

6. MNXR62641_i, EC 2.5.1.3
   2 H(+) + 2-Methyl-4-amino-5-hydroxymethylpyrimidine diphosphate + (R,Z)- 2-(2-carboxy-4-methylthiazol-5(2H)-ylidene)ethyl phosphate ⇌ diphosphate(3-) + CO(2) + thiamine(1+) monophosphate(2-)  (intracellular)
   Genes: MetaCyc_GHHI_4221_MONOMER

7. pyruvate:NAD+ 2-oxidoreductase (CoA-acetylating), EC 1.2.1.-, 1.2.1.51, 1.2.4.1, 1.8.1.4, 2.3.1.12
   CoA + pyruvate + NAD(+) ⇌ NADH(2-) + CO(2) + acetyl-CoA(4-)  (intracellular)
   Genes: EcHS_A0118 or EcHS_A0119 or EcHS_A0120 or EcHS_A0881 or EcHS_A1009 or EcHS_A3302 or EcHS_A4185 or MetaCyc_GHHI_970_MONOMER

8. Acetyl-CoA:carbon-dioxide ligase (ADP-forming), EC 6.4.1.2
   acetyl-CoA(4-) + Carboxybiotin-carboxyl-carrier protein ⇌ malonyl-CoA(5-) + Holo-[carboxylase]  (intracellular)
   Genes: EcHS_A0187 or EcHS_A2467 or EcHS_A3447 or EcHS_A3448

9. biotin-carboxyl-carrier-protein:carbon-dioxide ligase (ADP-forming), EC 6.3.4.14
   ATP + bicarbonate + Holo-[carboxylase] ⇌ Carboxybiotin-carboxyl-carrier protein + ADP + phosphate  (intracellular)
   Genes: EcHS_A3448 or EcHS_A0187 or EcHS_A2467 or EcHS_A3447

10. MNXR55828_i, EC 2.3.1.12
   (R)-dihydrolipoamide + acetyl-CoA(4-) ⇌ CoA + S-acetyldihydrolipoamide  (intracellular)
   Genes: MetaCyc_GHHI_118_MONOMER

11. MNXR24111_i, EC 2.3.1.12
   CoA + a [pyruvate dehydrogenase E2 protein] N6-S-acetyldihydrolipoyl-L-lysine ⇌ a [pyruvate dehydrogenase E2 protein] N6-dihydrolipoyl-L-lysine + acetyl-CoA(4-)  (intracellular)
   Genes: MetaCyc_GHHI_970_MONOMER or MetaCyc_GHHI_118_MONOMER

12. MNXR24110_i, EC 1.8.1.4
   H(+) + NADH(2-) + a [pyruvate dehydrogenase E2 protein] N6-lipoyl-L-lysine ⇌ a [pyruvate dehydrogenase E2 protein] N6-dihydrolipoyl-L-lysine + NAD(+)  (intracellular)
   Genes: MetaCyc_GHHI_970_MONOMER

13. 2-Oxoglutarate dehydrogenase complex, EC 1.2.1.52, 1.2.4.2, 1.8.1.4, 2.3.1.61
   CoA + 2-oxoglutarate + NAD(+) ⇌ NADH(2-) + CO(2) + succinyl-CoA(5-)  (intracellular)
   Genes: EcHS_A0120 or EcHS_A0773 or EcHS_A0774

14. 2-oxoglutarate:[dihydrolipoyllysine-residue succinyltransferase]-lipoyllysine 2-oxidoreductase (decarboxylating, acceptor-succinylating), EC 1.2.4.2
   2 H(+) + 2-oxoglutarate + Enzyme N6-(lipoyl)lysine ⇌ CO(2) + [Dihydrolipoyllysine-residue succinyltransferase] S-succinyldihydrolipoyllysine  (intracellular)
   Genes: EcHS_A0120 or EcHS_A0773 or EcHS_A0774

15. R09094
   H(+) + formate ⇌ CO(2) + H2  (intracellular)
   Genes: EcHS_A1557 or EcHS_A1558 or EcHS_A1559 or EcHS_A4120 or EcHS_A4121 or EcHS_A4122 or EcHS_A4324 or MetaCyc_GHHI_2844_MONOMER

16. RXN-13158.c, EC 1.1.1.85
   NAD(+) + (2R,3S)-3-isopropylmalate(2-) ⇌ NADH(2-) + CO(2) + 4-methyl-2-oxopentanoate  (intracellular)
   Genes: EcHS_A0078 or MetaCyc_GHHI_77_MONOMER

17. MNXR62057_i, EC 4.1.1.8
   H(+) + oxalyl-CoA(5-) ⇌ CO(2) + formyl-CoA  (intracellular)
   Genes: MetaCyc_GHHI_2496_MONOMER

18. MNXR63855_i, EC 2.8.3.16
   formate + oxalyl-CoA(5-) ⇌ oxalate(2-) + formyl-CoA  (intracellular)
   Genes: MetaCyc_GHHI_2497_MONOMER

19. MNXR61948_i, EC 3.1.2.10
   H2O + formyl-CoA ⇌ H(+) + CoA + formate  (intracellular)

20. MNXR61996_i, EC 2.3.1.-
   formate + propanoyl-CoA ⇌ CoA + 2-oxobutanoate  (intracellular)
   Genes: MetaCyc_GHHI_3295_MONOMER

21. Formyl-L-methionyl peptide amidohydrolase, EC 3.5.1.88
   H2O + formyl-L-methionyl peptide ⇌ H(+) + formate + methionyl peptide  (intracellular)
   Genes: MetaCyc_GHHI_3476_MONOMER

22. glycinamide ribonucleotide transformylase, EC 2.1.2.-
   H(+) + N(2)-formyl-N(1)-(5-phospho-D-ribosyl)glycinamide(2-) + ADP + phosphate ⇌ ATP + formate + N(1)-(5-phospho-D-ribosyl)glycinamide(1-)  (intracellular)
   Genes: MetaCyc_GHHI_1933_MONOMER

23. MNXR22038_i
   H(+) + a reduced hydrogenase 3 + CO(2) ⇌ an oxidized hydrogenase 3 + formate  (intracellular)

24. MNXR62576_i
   2 H(+) + a reduced hydrogenase 3 ⇌ an oxidized hydrogenase 3 + H2  (intracellular)
   Genes: MetaCyc_GHHI_1075_MONOMER or MetaCyc_GHHI_1076_MONOMER or MetaCyc_GHHI_2600_MONOMER or MetaCyc_GHHI_3167_MONOMER or MetaCyc_GHHI_3168_MONOMER

25. hydrogen:ferredoxin oxidoreductase, EC 1.12.7.2, 1.12.99.-
   2 H(+) + reduced ferredoxin ⇌ oxidized ferredoxin + H2  (intracellular)
   Genes: MetaCyc_GHHI_1075_MONOMER or MetaCyc_GHHI_1076_MONOMER or MetaCyc_GHHI_2600_MONOMER or MetaCyc_GHHI_3167_MONOMER or MetaCyc_GHHI_3168_MONOMER

26. hydrogen:NAD+, ferredoxin oxidoreductase, EC 1.12.1.4
   5 H(+) + NADH(2-) + 2 reduced ferredoxin ⇌ 2 oxidized ferredoxin + NAD(+) + 2 H2  (intracellular)
   Genes: MetaCyc_GHHI_1075_MONOMER or MetaCyc_GHHI_1076_MONOMER or MetaCyc_GHHI_2600_MONOMER or MetaCyc_GHHI_3167_MONOMER or MetaCyc_GHHI_3168_MONOMER

27. Ferredoxin:NADP+ oxidoreductase, EC 1.18.1.2
   H(+) + 2 reduced ferredoxin + NADP(+) ⇌ 2 oxidized ferredoxin + NADPH  (intracellular)
   Genes: MetaCyc_GHHI_4147_MONOMER

28. plastocyanin:ferredoxin oxidoreductase (light-dependent), EC 1.97.1.12
   reduced ferredoxin + an oxidized plastocyanin ⇌ oxidized ferredoxin + hnu + a reduced plastocyanin  (intracellular)

29. MNXR26753_i, EC 1.10.3.9
   2 plastoquinol-9 + dioxygen ⇌ 2 plastoquinone-9 + 2 H2O + 4 hnu  (intracellular)

30. Plastoquinol:oxidized-plastocyanin oxidoreductase, EC 1.10.9.1, 1.10.99.1
   2 H(+) + plastoquinol-9 + 2 an oxidized plastocyanin ⇌ 4 H(+) + plastoquinone-9 + 2 a reduced plastocyanin  (intracellular)

31. MNXR62581_i, EC 1.6.5.2
   H(+) + plastoquinone-9 + NADPH ⇌ plastoquinol-9 + NADP(+)  (intracellular)
   Genes: MetaCyc_GHHI_1110_MONOMER

32. RXN0-7021
   2-dehydro-L-idonate + NADPH + H(+) ⇌ L-idonate + NADP(+)  (intracellular)
   Genes: MetaCyc_GHHI_3750_MONOMER

33. MNXR6719_i, EC 1.1.1.128, 1.1.1.264
   H(+) + NADPH + 5-dehydro-D-gluconate ⇌ L-idonate + NADP(+)  (intracellular)
   Genes: MetaCyc_GHHI_4515_MONOMER

34. MNXR21918_i, EC 1.1.1.264, 1.1.1.n8
   H(+) + NADH(2-) + 5-dehydro-D-gluconate ⇌ L-idonate + NAD(+)  (intracellular)

35. L-Histidinol:NAD+ oxidoreductase, EC 1.1.1.23
   3 H(+) + 2 NADH(2-) + L-histidine zwitterion ⇌ L-histidinol(1+) + H2O + 2 NAD(+)  (intracellular)
   Genes: EcHS_A2159 or MetaCyc_GHHI_2145_MONOMER

36. Dihydrolipoamide:NAD+ oxidoreductase, EC 1.8.1.4
   H(+) + NADH(2-) + lipoamide ⇌ (R)-dihydrolipoamide + NAD(+)  (intracellular)
   Genes: MetaCyc_GHHI_116_MONOMER or MetaCyc_GHHI_119_MONOMER

37. MNXR61473_i, EC 1.8.1.4
   H(+) + NADH(2-) + a [lipoyl-carrier protein] N6-lipoyl-L-lysine ⇌ a [lipoyl-carrier protein] N6-dihydrolipoyl-L-lysine + NAD(+)  (intracellular)
   Genes: MetaCyc_GHHI_116_MONOMER or MetaCyc_GHHI_119_MONOMER

38. MNXR23378_i, EC 1.8.1.4
   H(+) + NADH(2-) + a [glycine-cleavage complex H protein] N6-lipoyl-L-lysine ⇌ a [glycine-cleavage complex H protein] N6-dihydrolipoyl-L-lysine + NAD(+)  (intracellular)

39. MNXR20390_i, EC 2.1.2.10
   a [glycine-cleavage complex H protein] N6-aminomethyldihydrolipoyl-L-lysine + (6S)-5,6,7,8-tetrahydrofolate ⇌ a [glycine-cleavage complex H protein] N6-dihydrolipoyl-L-lysine + NH4(+) + (6R)-5,10-methylenetetrahydrofolate  (intracellular)
   Genes: MetaCyc_GHHI_3053_MONOMER

40. R09093
   (6R)-5,10-methylenetetrahydrofolate + H2O ⇌ formaldehyde + (6S)-5,6,7,8-tetrahydrofolate  (intracellular)

41. methanol:hydrogen-peroxide oxidoreductase, EC 1.11.1.21, 1.11.1.6, 1.11.1.7
   2 H2O + formaldehyde ⇌ methanol + hydrogen peroxide  (intracellular)
   Genes: EcHS_A1813 or EcHS_A4176

42. MNXR21002_i, EC 3.1.1.1
   H(+) + methanol + indole-3-acetate ⇌ methyl indole-3-acetate + H2O  (intracellular)
   Genes: MetaCyc_GHHI_3605_MONOMER

43. MNXR24752_i, EC 3.1.1.1
   H(+) + methanol + salicylate ⇌ methyl salicylate + H2O  (intracellular)
   Genes: MetaCyc_GHHI_3605_MONOMER

44. MNXR62209_i, EC 3.1.1.1
   H2O + methyl (-)-jasmonate ⇌ H(+) + methanol + jasmonate  (intracellular)
   Genes: MetaCyc_GHHI_3605_MONOMER

45. MNXR21513_i, EC 3.1.1.85
   H(+) + a pimelyl-[acp] + methanol ⇌ a pimelyl-[acp] methyl ester + H2O  (intracellular)

46. MNXR21512_i, EC 1.3.1.10
   H(+) + an enoylpimelyl-[acp] methyl ester + NADPH ⇌ a pimelyl-[acp] methyl ester + NADP(+)  (intracellular)

47. RXN0-7020
   2,5-didehydro-D-gluconate + NADPH + H(+) ⇌ 2-dehydro-L-idonate + NADP(+)  (intracellular)
   Genes: MetaCyc_GHHI_3182_MONOMER

48. 5-dehydro-D-gluconate:NADP+ 2-oxidoreductase, EC 1.1.1.-, 1.1.1.215
   H(+) + NADPH + 2,5-didehydro-D-gluconate ⇌ NADP(+) + 5-dehydro-D-gluconate  (intracellular)
   Genes: MetaCyc_GHHI_3750_MONOMER

49. D-Gluconate:NADP+ 5-oxidoreductase, EC 1.1.1.69
   H(+) + NADPH + 5-dehydro-D-gluconate ⇌ D-gluconate + NADP(+)  (intracellular)
   Genes: MetaCyc_GHHI_4514_MONOMER

50. MNXR24214_i, EC 3.1.3.-
   H2O + 6-phosphonatooxy-D-gluconate ⇌ D-gluconate + phosphate  (intracellular)
   Genes: MetaCyc_GHHI_3922_MONOMER

51. MNXR32099_i, EC 1.3.1.54
   H(+) + NADPH + precorrin-6A ⇌ NADP(+) + precorrin-6B  (intracellular)

52. MNXR27149_i, EC 1.1.1.-
   H(+) + 3-keto-beta-D-galactose + NADPH ⇌ beta-D-galactose + NADP(+)  (intracellular)

53. MNXR22118_i, EC 3.2.1.23
   2 H2O + XLLG xyloglucan oligosaccharide ⇌ 2 beta-D-galactose + XXXG xyloglucan oligosaccharide  (intracellular)
   Genes: MetaCyc_GHHI_406_MONOMER or MetaCyc_GHHI_3250_MONOMER

54. MNXR22117_i, EC 3.2.1.23
   H2O + XLXG xyloglucan oligosaccharide ⇌ beta-D-galactose + XXXG xyloglucan oligosaccharide  (intracellular)
   Genes: MetaCyc_GHHI_406_MONOMER or MetaCyc_GHHI_3250_MONOMER

55. MNXR22116_i, EC 3.2.1.23
   H2O + XXLG xyloglucan oligosaccharide ⇌ beta-D-galactose + XXXG xyloglucan oligosaccharide  (intracellular)
   Genes: MetaCyc_GHHI_406_MONOMER or MetaCyc_GHHI_3250_MONOMER

56. MNXR61701_i, EC 3.2.1.23
   H2O + a beta-D-galactoside ⇌ beta-D-galactose + a non galactosylated galactose acceptor  (intracellular)
   Genes: MetaCyc_GHHI_406_MONOMER or MetaCyc_GHHI_3250_MONOMER

57. MNXR61892_i, EC 3.2.1.108, 3.2.1.23
   H2O + alpha-lactose ⇌ beta-D-glucose + beta-D-galactose  (intracellular)
   Genes: MetaCyc_GHHI_406_MONOMER or MetaCyc_GHHI_3250_MONOMER

58. MNXR39730_i, EC 2.4.1.25
   beta-D-glucose + alpha-maltotetraose ⇌ alpha-maltotriose + beta-maltose  (intracellular)
   Genes: MetaCyc_GHHI_3610_MONOMER

59. MNXR62566_i, EC 2.4.1.25
   linear maltodextrin + alpha-D-glucose ⇌ linear maltodextrin + beta-maltose  (intracellular)
   Genes: MetaCyc_GHHI_3610_MONOMER

60. MNXR63227_i, EC 3.2.1.68
   H2O + glycogen ⇌ linear maltodextrin  (intracellular)
   Genes: MetaCyc_GHHI_3627_MONOMER

61. MNXR61837_i, EC 5.4.99.15
   linear maltodextrin ⇌ a maltooligosyl-trehalose  (intracellular)

62. MNXR61690_i, EC 3.2.1.141
   alpha,alpha-trehalose + linear maltodextrin ⇌ a maltooligosyl-trehalose  (intracellular)
   Genes: MetaCyc_GHHI_1415_MONOMER or MetaCyc_GHHI_2777_MONOMER

63. MNXR62565_i, EC 3.2.1.-
   starch + H2O ⇌ D-glucopyranose + linear maltodextrin + beta-maltose  (intracellular)
   Genes: MetaCyc_GHHI_1415_MONOMER or MetaCyc_GHHI_2777_MONOMER

64. 1,4-alpha-D-Glucan:orthophosphate alpha-D-glucosyltransferase, EC 2.4.1.1
   linear maltodextrin + phosphate ⇌ linear maltodextrin + alpha-D-glucose 1-phosphate(2-)  (intracellular)
   Genes: MetaCyc_GHHI_3611_MONOMER or MetaCyc_GHHI_3624_MONOMER

65. MNXR37313_i
   beta-D-glucose 1-phosphate(2-) ⇌ alpha-D-glucose 1-phosphate(2-)  (intracellular)

66. D-Glucose-1-phosphate phosphohydrolase, EC 3.1.3.10
   H2O + alpha-D-glucose 1-phosphate(2-) ⇌ D-glucopyranose + phosphate  (intracellular)
   Genes: MetaCyc_GHHI_1108_MONOMER

67. MNXR62592_i, EC 2.4.1.25
   alpha-maltotriose + glucan ⇌ D-glucopyranose + glucan  (intracellular)
   Genes: MetaCyc_GHHI_3610_MONOMER

68. MNXR61962_i, EC 5.3.1.5
   D-glucopyranose ⇌ keto-D-fructose  (intracellular)
   Genes: MetaCyc_GHHI_3764_MONOMER

69. MNXR61950_i, EC 2.7.1.69
   H2O + a [protein]-L-histidine + D-fructofuranose 1-phosphate(2-) ⇌ keto-D-fructose + 3'-phospho-L-histidine  (intracellular)
   Genes: MetaCyc_GHHI_720_MONOMER or MetaCyc_GHHI_1216_MONOMER or MetaCyc_GHHI_1609_MONOMER or MetaCyc_GHHI_1610_MONOMER or MetaCyc_GHHI_1686_MONOMER or MetaCyc_GHHI_1810_MONOMER or MetaCyc_GHHI_1897_MONOMER or MetaCyc_GHHI_2216_MONOMER or MetaCyc_GHHI_2217_MONOMER or MetaCyc_GHHI_2290_MONOMER or MetaCyc_GHHI_2534_MONOMER or MetaCyc_GHHI_2536_MONOMER or MetaCyc_GHHI_2548_MONOMER or MetaCyc_GHHI_2824_MONOMER or MetaCyc_GHHI_2836_MONOMER or MetaCyc_GHHI_3317_MONOMER or MetaCyc_GHHI_3324_MONOMER or MetaCyc_GHHI_3801_MONOMER or MetaCyc_GHHI_3887_MONOMER or MetaCyc_GHHI_3929_MONOMER or MetaCyc_GHHI_4120_MONOMER or MetaCyc_GHHI_4121_MONOMER or MetaCyc_GHHI_4430_MONOMER or MetaCyc_GHHI_4486_MONOMER

70. MNXR20535_i, EC 1.1.1.67
   H(+) + NADH(2-) + keto-D-fructose ⇌ D-mannitol + NAD(+)  (intracellular)
   Genes: MetaCyc_GHHI_1622_MONOMER or MetaCyc_GHHI_2296_MONOMER or MetaCyc_GHHI_4541_MONOMER

71. mannitol:NAD+ 1-oxidoreductase, EC 1.1.1.255
   H(+) + NADH(2-) + D-mannopyranose ⇌ D-mannitol + NAD(+)  (intracellular)
   Genes: MetaCyc_GHHI_1622_MONOMER or MetaCyc_GHHI_2296_MONOMER or MetaCyc_GHHI_4541_MONOMER

72. MNXR22918_i, EC 1.8.1.4
   H(+) + NADH(2-) + an [apo BCAA dehydrogenase E2 protein] N6-lipoyl-L-lysine ⇌ an [apo BCAA dehydrogenase E2 protein] N6-dihydrolipoyl-L-lysine + NAD(+)  (intracellular)

73. MNXR19382_i, EC 2.3.1.168
   isobutyryl-CoA + an [apo BCAA dehydrogenase E2 protein] N6-dihydrolipoyl-L-lysine ⇌ an [apo BCAA dehydrogenase E2 protein] N6-S-[2-methylpropanoyl]dihydrolipoyl-L-lysine + CoA  (intracellular)

74. MNXR61463_i, EC 1.2.4.4
   H(+) + 3-methyl-2-oxobutanoate + an [apo BCAA dehydrogenase E2 protein] N6-lipoyl-L-lysine ⇌ an [apo BCAA dehydrogenase E2 protein] N6-S-[2-methylpropanoyl]dihydrolipoyl-L-lysine + CO(2)  (intracellular)

75. MNXR24112_i, EC 1.2.4.1
   H(+) + pyruvate + a [pyruvate dehydrogenase E2 protein] N6-lipoyl-L-lysine ⇌ CO(2) + a [pyruvate dehydrogenase E2 protein] N6-S-acetyldihydrolipoyl-L-lysine  (intracellular)
   Genes: MetaCyc_GHHI_970_MONOMER or MetaCyc_GHHI_117_MONOMER

76. MNXR62612_i
   Thiamine diphosphate + a [pyruvate dehydrogenase E2 protein] N6-S-acetyldihydrolipoyl-L-lysine ⇌ a [pyruvate dehydrogenase E2 protein] N6-lipoyl-L-lysine + 2-Hydroxyethyl-ThPP  (intracellular)
   Genes: MetaCyc_GHHI_970_MONOMER or MetaCyc_GHHI_117_MONOMER

77. 2-Acetolactate pyruvate-lyase (carboxylating), EC 2.2.1.6
   pyruvate + 2-Hydroxyethyl-ThPP ⇌ H(+) + 2-acetyllactate + Thiamine diphosphate  (intracellular)
   Genes: EcHS_A0083 or EcHS_A0084 or EcHS_A3883 or EcHS_A3884 or EcHS_A3985 or EcHS_A3986

78. MNXR63289_i
   H(+) + 2-acetyllactate + an oxidized electron acceptor ⇌ CO(2) + butane-2,3-dione + AH2  (intracellular)

79. succinate:acceptor oxidoreductase, EC 1.3.99.1
   AH2 + fumarate(2-) ⇌ succinate(2-) + an oxidized electron acceptor  (intracellular)
   Genes: EcHS_A0769 or EcHS_A0770 or EcHS_A0771 or EcHS_A0772 or EcHS_A4395 or EcHS_A4396 or EcHS_A4397 or EcHS_A4398 or MetaCyc_GHHI_4387_MONOMER or MetaCyc_GHHI_4388_MONOMER or MetaCyc_GHHI_768_MONOMER or MetaCyc_GHHI_4389_MONOMER or MetaCyc_GHHI_4390_MONOMER

80. MNXR62003_i, EC 1.1.99.13
   AH2 + 3'-ketolactose ⇌ an oxidized electron acceptor + alpha-lactose  (intracellular)

81. MNXR63946_i
   H(+) + H2O + (Z)-3-aminoacrylate + an oxidized electron acceptor ⇌ AH2 + (Z)-3-aminoperacrylic acid  (intracellular)
   Genes: MetaCyc_GHHI_1118_MONOMER

82. MNXR57578_i, EC 4.1.99.19
   2 H(+) + 2-iminoacetate + 5'-deoxyadenosine + L-methionine zwitterion + 4-methylphenol + an oxidized electron acceptor ⇌ S-adenosyl-L-methionine + AH2 + L-tyrosine zwitterion  (intracellular)
   Genes: MetaCyc_GHHI_4217_MONOMER

83. hydrogen:(acceptor) oxidoreductase, EC 1.12.1.2, 1.12.2.1, 1.12.99.6
   AH2 ⇌ an oxidized electron acceptor + H2  (intracellular)
   Genes: MetaCyc_GHHI_1075_MONOMER or MetaCyc_GHHI_1076_MONOMER or MetaCyc_GHHI_1172_MONOMER or MetaCyc_GHHI_1741_MONOMER or MetaCyc_GHHI_2065_MONOMER or MetaCyc_GHHI_2600_MONOMER or MetaCyc_GHHI_3167_MONOMER or MetaCyc_GHHI_3168_MONOMER or MetaCyc_GHHI_1074_MONOMER or MetaCyc_GHHI_3166_MONOMER or MetaCyc_GHHI_3169_MONOMER

84. D-amino-acid:(acceptor) oxidoreductase (deaminating), EC 1.4.99.1
   H2O + a D-amino acid + an oxidized electron acceptor ⇌ H(+) + NH4(+) + AH2 + a 2-oxocarboxylate  (intracellular)
   Genes: MetaCyc_GHHI_1284_MONOMER

85. NADH:acceptor oxidoreductase, EC 1.6.99.3, 1.6.99.5
   H(+) + NADH(2-) + an oxidized electron acceptor ⇌ AH2 + NAD(+)  (intracellular)
   Genes: MetaCyc_GHHI_1225_MONOMER or MetaCyc_GHHI_2411_MONOMER or MetaCyc_GHHI_2412_MONOMER or MetaCyc_GHHI_2413_MONOMER or MetaCyc_GHHI_2414_MONOMER or MetaCyc_GHHI_2415_MONOMER or MetaCyc_GHHI_2416_MONOMER or MetaCyc_GHHI_2417_MONOMER or MetaCyc_GHHI_2418_MONOMER or MetaCyc_GHHI_2419_MONOMER or MetaCyc_GHHI_2420_MONOMER or MetaCyc_GHHI_2421_MONOMER or MetaCyc_GHHI_2422_MONOMER or MetaCyc_GHHI_2423_MONOMER

86. MNXR62777_i, EC 1.3.99.-
   H(+) + AH2 + N-methylmyosmine ⇌ (S)-nicotine + an oxidized electron acceptor  (intracellular)

87. MNXR62780_i
   H2O + an oxidized electron acceptor + 4-oxo-4-(pyridin-3-yl)butanoate ⇌ AH2 + 4-(6-hydroxypyridin-3-yl)-4-oxobutanoate  (intracellular)

88. MNXR63676_i
   AH2 + benzoylsuccinyl-CoA ⇌ 2-carboxymethyl-3-hydroxyphenylpropionyl-CoA + an oxidized electron acceptor  (intracellular)
   Genes: MetaCyc_GHHI_1475_MONOMER

89. (R)-2-hydroxy-acid:acceptor 2-oxidoreductase, EC 1.1.99.6
   pyruvate + AH2 ⇌ (R)-lactate + an oxidized electron acceptor  (intracellular)
   Genes: MetaCyc_GHHI_1143_MONOMER

90. ammonia:acceptor oxidoreductase, EC 1.7.99.1
   AH2 + hydroxylamine ⇌ NH4(+) + H2O + an oxidized electron acceptor  (intracellular)
   Genes: MetaCyc_GHHI_972_MONOMER

91. MNXR62000_i
   pyruvate + AH2 ⇌ (S)-lactate + an oxidized electron acceptor  (intracellular)
   Genes: MetaCyc_GHHI_3812_MONOMER

92. MNXR62055_i, EC 1.14.-.-
   H2O + 3-demethylubiquinol-8 + an oxidized electron acceptor ⇌ 5-methoxy-2-methyl-3-octaprenylhydroquinone + AH2 + dioxygen  (intracellular)
   Genes: MetaCyc_GHHI_706_MONOMER

93. MNXR36762_i, EC 2.1.1.201
   H(+) + 5-methoxy-2-methyl-3-octaprenylhydroquinone + S-adenosyl-L-homocysteine ⇌ S-adenosyl-L-methionine + 6-methoxy-2-octaprenylhydroquinone  (intracellular)
   Genes: MetaCyc_GHHI_4050_MONOMER

94. MNXR36761_i, EC 1.14.13.-
   H2O + NADP(+) + 6-methoxy-2-octaprenylhydroquinone ⇌ H(+) + 2-methoxy-6-(all-trans-octaprenyl)phenol + dioxygen + NADPH  (intracellular)
   Genes: MetaCyc_GHHI_3055_MONOMER

95. MNXR37261_i, EC 1.14.13.83
   H2O + NAD(+) + precorrin-3B ⇌ H(+) + NADH(2-) + precorrin-3A(7-) + dioxygen  (intracellular)

96. MNXR22917_i, EC 1.8.1.4
   H(+) + NADH(2-) + a [2-oxoglutarate dehydrogenase E2 protein] N6-lipoyl-L-lysine ⇌ a [2-oxoglutarate dehydrogenase E2 protein] N6-dihydrolipoyl-L-lysine + NAD(+)  (intracellular)

97. MNXR63852_i, EC 2.3.1.61
   H(+) + a [2-oxoglutarate dehydrogenase E2 protein] N6-dihydrolipoyl-L-lysine + succinyl-CoA ⇌ CoA + a [2-oxoglutarate dehydrogenase E2 protein] N6-S-succinyldihydrolipoyl-L-lysine  (intracellular)
   Genes: MetaCyc_GHHI_770_MONOMER

98. MNXR19607_i, EC 1.2.4.2
   2 H(+) + a [2-oxoglutarate dehydrogenase E2 protein] N6-lipoyl-L-lysine + 2-oxoglutarate ⇌ a [2-oxoglutarate dehydrogenase E2 protein] N6-S-succinyldihydrolipoyl-L-lysine + CO(2)  (intracellular)
   Genes: MetaCyc_GHHI_769_MONOMER

99. RXN-13824
   precorrin-6B + S-adenosyl-L-methionine ⇌ precorrin-7: C44H52N4O14 + S-adenosyl-L-homocysteine + CO(2) + 3 H(+)  (intracellular)

100. MNXR57386_i, EC 2.1.1.171
   H(+) + N2-methylguanine966 in 16S rRNA + S-adenosyl-L-homocysteine ⇌ guanine966 in 16S rRNA + S-adenosyl-L-methionine  (intracellular)
   Genes: MetaCyc_GHHI_3661_MONOMER

101. RXN-13826
   precorrin-7: C44H52N4O14 + S-adenosyl-L-methionine ⇌ precorrin-8X(7-) + S-adenosyl-L-homocysteine + 2 H(+)  (intracellular)

102. MNXR32316_i, EC 2.1.1.152
   H(+) + S-adenosyl-L-homocysteine + acetate + precorrin-6A ⇌ precorrin-5(8-) + S-adenosyl-L-methionine + H2O  (intracellular)

103. MNXR36765_i, EC 2.1.1.131
   2 H(+) + precorrin-4(8-) + S-adenosyl-L-homocysteine ⇌ S-adenosyl-L-methionine + precorrin-3B  (intracellular)

104. MNXR4115_i, EC 2.1.1.130
   H(+) + precorrin-3A(7-) + S-adenosyl-L-homocysteine ⇌ S-adenosyl-L-methionine + precorrin-2(7-)  (intracellular)

105. MNXR63613_i, EC 4.99.1.3
   4 H(+) + cobalt-precorrin-2 ⇌ precorrin-2(7-) + Co(2+)  (intracellular)

106. MNXR61936_i, EC 1.3.1.76
   2 H(+) + NADH(2-) + sirohydrochlorin ⇌ H(+) + precorrin-2(7-) + NAD(+)  (intracellular)
   Genes: MetaCyc_GHHI_3560_MONOMER

107. MNXR6043_i, EC 2.1.1.107
   S-adenosyl-L-homocysteine + precorrin-2(7-) ⇌ S-adenosyl-L-methionine + precorrin-1(8-)  (intracellular)
   Genes: MetaCyc_GHHI_4017_MONOMER

108. S-adenosyl-L-methionine:uroporphyrinogen-III C-methyltransferase, EC 2.1.1.107
   H(+) + S-adenosyl-L-homocysteine + precorrin-1(8-) ⇌ S-adenosyl-L-methionine + uroporphyrinogen III(8-)  (intracellular)
   Genes: MetaCyc_GHHI_4017_MONOMER

109. MNXR9219_i, EC 2.1.1.196
   2 H(+) + S-adenosyl-L-methionine + cobalt-precorrin-7 ⇌ CO(2) + S-adenosyl-L-homocysteine + cobalt-precorrin-8x  (intracellular)

110. MNXR37818_i
   cobalt-precorrin-8x ⇌ cobyrinate  (intracellular)

111. MNXR63614_i, EC 6.3.5.11
   2 H2O + 2 ATP + 2 L-glutamine zwitterion + cobyrinate ⇌ 3 H(+) + 2 ADP + 2 L-glutamate + 2 phosphate + cob(II)yrinic acid a,c diamide(4-)  (intracellular)

112. MNXR62101_i, EC 1.16.8.1
   3 H(+) + flavin mononucleotide + 2 cob(I)yrinate a,c-diamide ⇌ FMNH2 + 2 cob(II)yrinic acid a,c diamide(4-)  (intracellular)
   Genes: MetaCyc_GHHI_727_MONOMER

113. MNXR55404_i, EC 1.14.14.5
   H(+) + H2O + glycolaldehyde + flavin mononucleotide + HSO(3)(-) ⇌ 2-hydroxyethane-1-sulfonate + FMNH2 + dioxygen  (intracellular)
   Genes: MetaCyc_GHHI_1038_MONOMER

114. MNXR55407_i, EC 1.14.14.5
   H(+) + butanal + H2O + flavin mononucleotide + HSO(3)(-) ⇌ FMNH2 + dioxygen + butane-1-sulfonate  (intracellular)
   Genes: MetaCyc_GHHI_1038_MONOMER

115. MNXR23444_i, EC 1.14.99.40
   H(+) + NADH(2-) + FMNH2 + dioxygen ⇌ 5,6-dimethylbenzimidazole + D-erythrose 4-phosphate(2-) + unknown + NAD(+)  (intracellular)

116. (S)-Propane-1,2-diol:NAD+ oxidoreductase, EC 1.1.1.77
   H(+) + NADH(2-) + (S)-lactaldehyde ⇌ (S)-propane-1,2-diol + NAD(+)  (intracellular)
   Genes: MetaCyc_GHHI_2928_MONOMER

117. (R)-Propane-1,2-diol:NAD+ oxidoreductase, EC 1.1.1.21, 1.1.1.77
   H(+) + NADH(2-) + (R)-lactaldehyde ⇌ NAD(+) + (R)-propane-1,2-diol  (intracellular)
   Genes: MetaCyc_GHHI_2928_MONOMER

118. MNXR62331_i, EC 1.2.1.27
   H(+) + NADH(2-) + bicarbonate + propanoyl-CoA ⇌ CoA + H2O + NAD(+) + (S)-methylmalonate semialdehyde  (intracellular)

119. RXN-14056
   (R)-methylmalonate-semialdehyde ⇌ (S)-methylmalonate semialdehyde  (intracellular)

120. 3-methyl-2-oxobutanoate:NAD+ oxidoreductase (CoA-mehtylpropanoylating), EC 1.2.1.25
   CoA + 3-methyl-2-oxobutanoate + NAD(+) ⇌ NADH(2-) + CO(2) + isobutyryl-CoA  (intracellular)

121. MNXR22082_i, EC 1.14.11.33
   H(+) + CO(2) + a nucleobase within DNA + succinate(2-) + formaldehyde ⇌ a methylated nucleobase within DNA + 2-oxoglutarate + dioxygen  (intracellular)
   Genes: MetaCyc_GHHI_2337_MONOMER

122. MNXR24376_i, EC 1.14.11.33
   H(+) + CO(2) + succinate(2-) + formaldehyde + cytosine ⇌ N3-methylcytosine + 2-oxoglutarate + dioxygen  (intracellular)
   Genes: MetaCyc_GHHI_2337_MONOMER

123. MNXR24377_i, EC 1.14.11.33
   CO(2) + adenine + succinate(2-) + acetaldehyde ⇌ 1-ethyladenine + 2-oxoglutarate + dioxygen  (intracellular)
   Genes: MetaCyc_GHHI_2337_MONOMER

124. MNXR24375_i, EC 1.14.11.33
   H(+) + CO(2) + adenine + succinate(2-) + formaldehyde ⇌ N1-methyladenine + 2-oxoglutarate + dioxygen  (intracellular)
   Genes: MetaCyc_GHHI_2337_MONOMER

125. putrescine aminotransferase, EC 2.6.1.82
   putrescine + 2-oxoglutarate ⇌ 1-pyrroline + H2O + L-glutamate  (intracellular)
   Genes: MetaCyc_GHHI_3247_MONOMER

126. R07408, EC 1.4.3.10, 1.5.99.6, 2.6.1.82
   1-pyrroline + H2O ⇌ 4-ammoniobutanal  (intracellular)

127. MNXR61606_i, EC 2.6.1.57
   2-oxoglutarate + aromatic amino acid ⇌ L-glutamate + an aromatic oxo-acid  (intracellular)
   Genes: MetaCyc_GHHI_4287_MONOMER

128. MNXR62712_i, EC 2.6.1.-
   H(+) + 2-oxoglutarate + an aminated amine donor ⇌ L-glutamate + a deaminated amine donor  (intracellular)

129. MNXR38010_i, EC 6.3.2.-
   ATP + alpha-N-peptidyl-L-glutamate + L-glutamate ⇌ a [protein] α-L-glu-α-L-glu + ADP + phosphate  (intracellular)
   Genes: MetaCyc_GHHI_950_MONOMER

130. L-Lysine:2-oxoglutarate 6-aminotransferase, EC 2.6.1.36
   2-oxoglutarate + L-lysinium(1+) ⇌ allysine zwitterion + L-glutamate  (intracellular)

131. dTDP-4-amino-4,6-dideoxy-D-galactose:2-oxoglutarate aminotransferase, EC 2.6.1.-, 2.6.1.59
   dTDP-4-amino-4,6-dideoxy-D-galactose + 2-oxoglutarate ⇌ dTDP-4-dehydro-6-deoxy-alpha-D-glucose + L-glutamate  (intracellular)
   Genes: MetaCyc_GHHI_4001_MONOMER

132. MNXR63924_i, EC 2.4.1.-
   2 H(+) + diphosphate(3-) + AMP + glutamyl-queuosine at position 34 of a tRNAAsp ⇌ ATP + L-glutamate + queuosine at position 34 of a tRNAAsp  (intracellular)
   Genes: MetaCyc_GHHI_146_MONOMER

133. MNXR61625_i
   CoA + 2-oxoglutarate + NAD(+) ⇌ NADH(2-) + CO(2) + succinyl-CoA  (intracellular)
   Genes: MetaCyc_GHHI_770_MONOMER

134. MNXR63343_i, EC 2.3.1.109
   H(+) + N(2)-succinyl-L-ornithinate(1-) + CoA ⇌ L-ornithinium(1+) + succinyl-CoA  (intracellular)
   Genes: MetaCyc_GHHI_1820_MONOMER

135. MNXR61879_i, EC 2.3.1.109
   H(+) + CoA + N(2)-(3-carboxylatopropionyl)-L-arginine(1-) ⇌ L-argininium(1+) + succinyl-CoA  (intracellular)
   Genes: MetaCyc_GHHI_1820_MONOMER

136. MNXR61630_i, EC 2.8.3.5
   3-oxo monocarboxylic acid + succinyl-CoA ⇌ 3-oxo-fatty acyl-CoA(4-) + succinate(2-)  (intracellular)
   Genes: MetaCyc_GHHI_2350_MONOMER

137. MNXR61444_i, EC 1.1.1.211, 1.1.1.35
   H(+) + NADH(2-) + 3-oxo-fatty acyl-CoA(4-) ⇌ a (3S)-3-hydroxyacyl-CoA + NAD(+)  (intracellular)
   Genes: MetaCyc_GHHI_1475_MONOMER or MetaCyc_GHHI_2478_MONOMER or MetaCyc_GHHI_4062_MONOMER